B_wexlerae (DriesClose/Validation-PaRMMoSaHN): stearate biosynthesis II (bacteria and plants)
Organism: an organism or community that the file does not name
96 reactions and 12 genes.

reaction | equation | compartment | EC | gene rule | PMID
rxn00873_c0: Butanoate:CoA ligase (AMP-forming) | ATP + CoA + Butyrate → PPi + H+ + AMP + Butyryl-CoA | cytosol | 6.2.1.2, 6.2.1.3 | KMAKEL_13825 | -
rxn00947_c0: Palmitate:CoA ligase (AMP-forming) | ATP + CoA + Palmitate → PPi + H+ + AMP + Palmitoyl-CoA | cytosol | 6.2.1.2, 6.2.1.3 | KMAKEL_13825 | -
rxn05247_c0: FACOAL140(ISO) | ATP + CoA + fa1 → PPi + AMP + fa1coa | cytosol | 6.2.1.2, 6.2.1.3 | KMAKEL_13825 | -
rxn05248_c0: FACOAL150(anteiso) | ATP + CoA + fa4 → PPi + AMP + fa4coa | cytosol | 6.2.1.2, 6.2.1.3 | KMAKEL_13825 | -
rxn05249_c0: FACOAL150(ISO) | ATP + CoA + fa3 → PPi + AMP + fa3coa | cytosol | 6.2.1.2, 6.2.1.3 | KMAKEL_13825 | -
rxn05250_c0: FACOAL160(ISO) | ATP + CoA + fa6 → PPi + AMP + fa6coa | cytosol | 6.2.1.2, 6.2.1.3 | KMAKEL_13825 | -
rxn05251_c0: FACOAL170(anteiso) | ATP + CoA + fa12 → PPi + AMP + fa12coa | cytosol | 6.2.1.2, 6.2.1.3 | KMAKEL_13825 | -
rxn05252_c0: FACOAL170(ISO) | ATP + CoA + fa11 → PPi + AMP + fa11coa | cytosol | 6.2.1.2, 6.2.1.3 | KMAKEL_13825 | -
rxn05324_c0: Dodecanoyl-[acyl-carrier protein]:malonyl-CoA C-acyltransferase(decarboxylating, oxoacyl- and enoyl-reducing) | H+ + NADH + (2E)-Dodecenoyl-[acp] → NAD + Dodecanoyl-ACP | cytosol | 1.3.1.9 | KMAKEL_01520 or KMAKEL_20850 | -
rxn05345_c0: dodecanoyl-[acyl-carrier-protein]:malonyl-[acyl-carrier-protein] C-acyltransferase (decarboxylating) | H+ + Dodecanoyl-ACP + Malonyl-acyl-carrierprotein- → CO2 + 3-oxotetradecanoyl-acp + ACP | cytosol | 2.3.1.179, 2.3.1.41 | KMAKEL_15480 or KMAKEL_19550 or KMAKEL_19555 or KMAKEL_20850 | -
rxn05342_c0: (3R)-3-Hydroxytetradecanoyl-[acyl-carrier-protein]:NADP+ oxidoreductase | NADP + HMA ⇌ H+ + NADPH + 3-oxotetradecanoyl-acp | cytosol | 1.1.1.100 | KMAKEL_15475 or KMAKEL_20850 or KMAKEL_20910 | -
rxn06556_c0: Dodecanoyl-[acyl-carrier-protein] hydrolase | H2O + Dodecanoyl-ACP → H+ + ACP + ddca | cytosol | 3.1.2.21 | KMAKEL_13390 or KMAKEL_16875 or KMAKEL_19135 | -
rxn09452_c0: acyl-coenzyme A ligase | ATP + CoA + ddca → PPi + H+ + AMP + Lauroyl-CoA | cytosol | 6.2.1.2, 6.2.1.3 | KMAKEL_13825 | -
rxn05329_c0: (3R)-3-Hydroxybutanoyl-[acyl-carrier-protein] hydro-lyase | (R)-3-Hydroxybutanoyl-[acyl-carrier protein] → H2O + But-2-enoyl-[acyl-carrier protein] | cytosol | 4.2.1.59, 4.2.1.58, 4.2.1.60, 4.2.1.61 | KMAKEL_15490 | -
rxn05322_c0: Butyryl-[acyl-carrier protein]:malonyl-CoA C-acyltransferase(decarboxylating, oxoacyl- and enoyl-reducing) | H+ + NADH + But-2-enoyl-[acyl-carrier protein] → NAD + Butyryl-ACP | cytosol | 1.3.1.9 | KMAKEL_01520 or KMAKEL_20850 | -
rxn05346_c0: butyryl-[acyl-carrier protein]:malonyl-[acyl-carrier-protein] C-acyltransferase (decarboxylating) | H+ + Butyryl-ACP + Malonyl-acyl-carrierprotein- → CO2 + 3-Oxohexanoyl-[acp] + ACP | cytosol | 2.3.1.179, 2.3.1.41 | KMAKEL_15480 or KMAKEL_19550 or KMAKEL_19555 or KMAKEL_20850 | -
rxn05337_c0: (3R)-3-Hydroxyhexanoyl-[acyl-carrier-protein]:NADP+ oxidoreductase | NADP + D-3-Hydroxyhexanoyl-[acp] ⇌ H+ + NADPH + 3-Oxohexanoyl-[acp] | cytosol | 1.1.1.100 | KMAKEL_15475 or KMAKEL_20850 or KMAKEL_20910 | -
rxn07981_c0: 3-hydroxyacyl-[acyl-carrier-protein] dehydratase (n-C4:0) | (R)-3-Hydroxyacyl-[acyl-carrier protein] ⇌ H2O + But-2-enoyl-[acyl-carrier protein] | cytosol | 4.2.1.59, 4.2.1.58, 4.2.1.60, 4.2.1.61 | KMAKEL_15490 | -
rxn05330_c0: (3R)-3-Hydroxybutanoyl-[acyl-carrier-protein] hydro-lyase | D-3-Hydroxyhexanoyl-[acp] ⇌ H2O + (2E)-Hexenoyl-[acp] | cytosol | 2.3.1.86 | KMAKEL_15490 or KMAKEL_20850 | -
rxn05326_c0: Hexanoyl-[acyl-carrier protein]:malonyl-CoA C-acyltransferase(decarboxylating, oxoacyl- and enoyl-reducing) | H+ + NADH + (2E)-Hexenoyl-[acp] → NAD + Hexanoyl-ACP | cytosol | 1.3.1.9 | KMAKEL_01520 or KMAKEL_20850 | -
rxn05350_c0: hexanoyl-[acyl-carrier protein]:malonyl-[acyl-carrier-protein] C-acyltransferase (decarboxylating) | H+ + Hexanoyl-ACP + Malonyl-acyl-carrierprotein- → CO2 + 3-oxooctanoyl-acp + ACP | cytosol | 2.3.1.179, 2.3.1.41 | KMAKEL_15480 or KMAKEL_19550 or KMAKEL_19555 or KMAKEL_20850 | -
rxn05341_c0: (3R)-3-Hydroxyoctanoyl-[acyl-carrier-protein]:NADP+ oxidoreductase | NADP + (R)-3-Hydroxyoctanoyl-[acyl-carrier protein] ⇌ H+ + NADPH + 3-oxooctanoyl-acp | cytosol | 1.1.1.100 | KMAKEL_15475 or KMAKEL_20850 or KMAKEL_20910 | -
rxn05332_c0: (3R)-3-Hydroxypalmitoyl-[acyl-carrier-protein] hydro-lyase | R-3-hydroxypalmitoyl-acyl-carrierprotein- ⇌ H2O + (2E)-Hexadecenoyl-[acp] | cytosol | 2.3.1.86 | KMAKEL_15490 or KMAKEL_20850 | -
rxn05328_c0: Hexadecanoyl-[acyl-carrier protein]:malonyl-CoA C-acyltransferase(decarboxylating, oxoacyl- and enoyl-reducing) | H+ + NADH + (2E)-Hexadecenoyl-[acp] → NAD + hexadecanoyl-acp | cytosol | 1.3.1.9 | KMAKEL_01520 or KMAKEL_20850 | -
rxn08392_c0: trans hexadecenoyl-[acp] reductase | H+ + NADH + (2E)-Hexadecenoyl-[acp] → NAD + Palmitoyl-ACP | cytosol | 1.3.1.9 | KMAKEL_01520 | -
rxn08001_c0: 3-oxoacyl-[acyl-carrier-protein] synthase (n-C18:0) | H+ + Malonyl-acyl-carrierprotein- + Palmitoyl-ACP → CO2 + ACP + 3-Oxooctadecanoyl-[acyl-carrier protein] | cytosol | 2.3.1.179, 2.3.1.41 | KMAKEL_15480 or KMAKEL_19550 or KMAKEL_19555 | -
rxn07992_c0: 3-oxoacyl-[acyl-carrier-protein] reductase (n-C18:0) | H+ + NADPH + 3-Oxooctadecanoyl-[acyl-carrier protein] ⇌ NADP + R-3-Hydroxyoctadecanoyl-acyl-carrierprotein- | cytosol | 1.1.1.100 | KMAKEL_15475 or KMAKEL_20910 | -
rxn07979_c0: 3-hydroxyacyl-[acyl-carrier-protein] dehydratase (n-C18:0) | R-3-Hydroxyoctadecanoyl-acyl-carrierprotein- → H2O + trans-octadec-2-enoyl-[acyl-carrier protein] | cytosol | 4.2.1.59, 4.2.1.58, 4.2.1.60, 4.2.1.61 | KMAKEL_15490 | -
rxn05334_c0: (3R)-3-Hydroxybutanoyl-[acyl-carrier-protein] hydro-lyase | (R)-3-Hydroxyoctanoyl-[acyl-carrier protein] → H2O + (2E)-Octenoyl-[acp] | cytosol | 2.3.1.86 | KMAKEL_15490 or KMAKEL_20850 | -
rxn05325_c0: Octanoyl-[acyl-carrier protein]:malonyl-CoA C-acyltransferase(decarboxylating, oxoacyl- and enoyl-reducing) | H+ + NADH + (2E)-Octenoyl-[acp] → NAD + Octanoyl-ACP | cytosol | 1.3.1.9 | KMAKEL_01520 or KMAKEL_20850 | -
rxn05343_c0: Octanoyl-[acyl-carrier protein]:malonyl-[acyl-carrier-protein] C-acyltransferase (decarboxylating) | H+ + Octanoyl-ACP + Malonyl-acyl-carrierprotein- → CO2 + 3-oxodecanoyl-acp + ACP | cytosol | 2.3.1.179, 2.3.1.41 | KMAKEL_15480 or KMAKEL_19550 or KMAKEL_19555 or KMAKEL_20850 | -
rxn05338_c0: (3R)-3-Hydroxydecanoyl-[acyl-carrier-protein]:NADP+ oxidoreductase | H+ + NADPH + 3-oxodecanoyl-acp → NADP + (R)-3-Hydroxydecanoyl-[acyl-carrier protein] | cytosol | 1.1.1.100 | KMAKEL_15475 or KMAKEL_20850 or KMAKEL_20910 | -
rxn05333_c0: (3R)-3-Hydroxybutanoyl-[acyl-carrier-protein] hydro-lyase | (R)-3-Hydroxydecanoyl-[acyl-carrier protein] ⇌ H2O + (2E)-Decenoyl-[acp] | cytosol | 2.3.1.86 | KMAKEL_15490 or KMAKEL_20850 | -
rxn05327_c0: Decanoyl-[acyl-carrier protein]:malonyl-CoA C-acyltransferase(decarboxylating, oxoacyl- and enoyl-reducing) | H+ + NADH + (2E)-Decenoyl-[acp] → NAD + Decanoyl-ACP | cytosol | 1.3.1.9 | KMAKEL_01520 or KMAKEL_20850 | -
rxn05348_c0: Decanoyl-[acyl-carrier protein]:malonyl-[acyl-carrier-protein] C-acyltransferase (decarboxylating) | H+ + Decanoyl-ACP + Malonyl-acyl-carrierprotein- → CO2 + 3-oxododecanoyl-acp + ACP | cytosol | 2.3.1.179, 2.3.1.41 | KMAKEL_15480 or KMAKEL_19550 or KMAKEL_19555 or KMAKEL_20850 | -
rxn05340_c0: (3R)-3-Hydroxydodecanoyl-[acyl-carrier-protein]:NADP+ oxidoreductase | NADP + D-3-Hydroxydodecanoyl-[acp] ⇌ H+ + NADPH + 3-oxododecanoyl-acp | cytosol | 1.1.1.100 | KMAKEL_15475 or KMAKEL_20850 or KMAKEL_20910 | -
rxn08433_c0: fatty-acyl-ACP hydrolase | H2O + Decanoyl-ACP → H+ + ACP + Decanoate | cytosol | 3.1.2.14 | - | -
rxn09453_c0: fatty-acid--CoA ligase (decanoate), peroxisomal | ATP + CoA + Decanoate → PPi + H+ + AMP + Decanoyl-CoA | cytosol | 6.2.1.2, 6.2.1.3 | KMAKEL_13825 | -
rxn08438_c0: fatty-acyl-ACP hydrolase | H2O + Octanoyl-ACP → H+ + ACP + octanoate | cytosol | 3.1.2.14 | - | -
rxn09444_c0: octanoyl-CoA ligase | ATP + CoA + octanoate → PPi + H+ + AMP + Octanoyl-CoA | cytosol | 6.2.1.2, 6.2.1.3 | KMAKEL_13825 | -
rxn05335_c0: (3R)-3-Hydroxypalmitoyl-[acyl-carrier-protein] hydro-lyase | HMA ⇌ H2O + (2E)-Tetradecenoyl-[acp] | cytosol | 2.3.1.86 | KMAKEL_15490 or KMAKEL_20850 | -
rxn05323_c0: Tetradecanoyl-[acyl-carrier protein]:malonyl-CoA C-acyltransferase(decarboxylating, oxoacyl- and enoyl-reducing) | H+ + NADH + (2E)-Tetradecenoyl-[acp] → NAD + Myristoyl-ACP | cytosol | 1.3.1.9 | KMAKEL_01520 or KMAKEL_20850 | -
rxn05344_c0: Tetradecanoyl-[acyl-carrier protein]:malonyl-[acyl-carrier-protein] C-acyltransferase (decarboxylating) | H+ + Myristoyl-ACP + Malonyl-acyl-carrierprotein- → CO2 + 3-oxohexadecanoyl-acp + ACP | cytosol | 2.3.1.179, 2.3.1.41 | KMAKEL_15480 or KMAKEL_19550 or KMAKEL_19555 or KMAKEL_20850 | -
rxn05336_c0: (3R)-3-Hydroxypalmitoyl-[acyl-carrier-protein]:NADP+ oxidoreductase | NADP + R-3-hydroxypalmitoyl-acyl-carrierprotein- ⇌ H+ + NADPH + 3-oxohexadecanoyl-acp | cytosol | 1.1.1.100 | KMAKEL_15475 or KMAKEL_20850 or KMAKEL_20910 | -
rxn08434_c0: fatty-acyl-ACP hydrolase | H2O + Myristoyl-ACP → H+ + ACP + Myristic acid | cytosol | 3.1.2.14 | - | -
rxn05736_c0: acyl-coenzyme A ligase | ATP + CoA + Myristic acid → PPi + H+ + AMP + Myristoyl-CoA | cytosol | 6.2.1.2, 6.2.1.3 | KMAKEL_13825 | -
rxn05339_c0: (3R)-3-Hydroxybutanoyl-[acyl-carrier protein]:NADP+ oxidoreductase | NADP + (R)-3-Hydroxybutanoyl-[acyl-carrier protein] ⇌ H+ + NADPH + Acetoacetyl-ACP | cytosol | 1.1.1.100 | KMAKEL_15475 or KMAKEL_20850 or KMAKEL_20910 | -
rxn05994_c0: acyl-[acyl-carrier-protein]:NAD+ oxidoreductase | H+ + NADH + trans-2,3-Dehydroacyl-[acyl-carrier protein] → NAD + Acyl-[acyl-carrier protein] | cytosol | 1.3.1.9 | KMAKEL_01520 | -
rxn06698_c0: (3R)-3-Hydroxypalmitoyl-[acyl-carrier protein] hydro-lyase | R-3-hydroxypalmitoyl-acyl-carrierprotein- ⇌ H2O + 2-Hexadecenoyl-[acyl-carrier protein] | cytosol | 4.2.1.59, 4.2.1.58, 4.2.1.60, 4.2.1.61 | KMAKEL_15490 | -
rxn07579_c0: rxn07579 | H+ + NADH + (2E)-Octadecenoyl-[acp] → NAD + Stearoyl-[acyl-carrier protein] | cytosol | 1.3.1.9 | KMAKEL_01520 | -
rxn34724_c0: RXN-9548 | H2O + Stearoyl-[acyl-carrier protein] → H+ + ACP + ocdca | cytosol | 3.1.2.14 | - | -
rxn09449_c0: acyl-coenzyme A ligase | ATP + CoA + ocdca → PPi + H+ + AMP + strcoa | cytosol | 6.2.1.2, 6.2.1.3 | KMAKEL_13825 | -
rxn07997_c0: 3-oxoacyl-[acyl-carrier-protein] synthase (n-C12:1) | H+ + Malonyl-acyl-carrierprotein- + cis-dec-3-enoyl-[acyl-carrier protein] → CO2 + ACP + 3-oxo-cis-dodec-5-enoyl-[acyl-carrier protein] | cytosol | 2.3.1.179, 2.3.1.41 | KMAKEL_15480 or KMAKEL_19550 or KMAKEL_19555 | -
rxn07987_c0: 3-oxoacyl-[acyl-carrier-protein] reductase (n-C12:1) | H+ + NADPH + 3-oxo-cis-dodec-5-enoyl-[acyl-carrier protein] ⇌ NADP + (R)-3-hydroxy-cis-dodec-5-enoyl-[acyl-carrier protein] | cytosol | 1.1.1.100 | KMAKEL_15475 or KMAKEL_20910 | -
rxn07976_c0: 3-hydroxyacyl-[acyl-carrier-protein] dehydratase (n-C12:1) | (R)-3-hydroxy-cis-dodec-5-enoyl-[acyl-carrier protein] → H2O + trans-3-cis-5-dodecenoyl-[acyl-carrier protein] | cytosol | 4.2.1.59, 4.2.1.58, 4.2.1.60, 4.2.1.61 | KMAKEL_15490 | -
rxn08386_c0: enoyl-[acyl-carrier-protein] reductase (NADH) (n-C12:1) | H+ + NADH + trans-3-cis-5-dodecenoyl-[acyl-carrier protein] ⇌ NAD + cis-dodec-5-enoyl-[acyl-carrier protein] | cytosol | 1.3.1.9 | KMAKEL_01520 | -
rxn07998_c0: 3-oxoacyl-[acyl-carrier-protein] synthase (n-C14:1) | H+ + Malonyl-acyl-carrierprotein- + cis-dodec-5-enoyl-[acyl-carrier protein] → CO2 + ACP + 3-oxo-cis-myristol-7-eoyl-[acyl-carrier protein] | cytosol | 2.3.1.179, 2.3.1.41 | KMAKEL_15480 or KMAKEL_19550 or KMAKEL_19555 | -
rxn07989_c0: 3-oxoacyl-[acyl-carrier-protein] reductase (n-C14:1) | H+ + NADPH + 3-oxo-cis-myristol-7-eoyl-[acyl-carrier protein] ⇌ NADP + (R)-3-hydroxy-cis-myristol-7-eoyl-[acyl-carrier protein] | cytosol | 1.1.1.100 | KMAKEL_15475 or KMAKEL_20910 | -
rxn07977_c0: 3-hydroxyacyl-[acyl-carrier-protein] dehydratase (n-C14:1) | (R)-3-hydroxy-cis-myristol-7-eoyl-[acyl-carrier protein] → H2O + trans-3-cis-7-myristoleoyl-[acyl-carrier protein] | cytosol | 4.2.1.59, 4.2.1.58, 4.2.1.60, 4.2.1.61 | KMAKEL_15490 | -
rxn08390_c0: enoyl-[acyl-carrier-protein] reductase (NADH) (n-C14:1) | H+ + NADH + trans-3-cis-7-myristoleoyl-[acyl-carrier protein] ⇌ NAD + Tetradecenoyl-ACP | cytosol | 1.3.1.9 | KMAKEL_01520 | -
rxn08000_c0: 3-oxoacyl-[acyl-carrier-protein] synthase (n-C16:1) | H+ + Malonyl-acyl-carrierprotein- + Tetradecenoyl-ACP → CO2 + ACP + 3-oxo-cis-palm-9-eoyl-[acyl-carrier protein] | cytosol | 2.3.1.179, 2.3.1.41 | KMAKEL_15480 or KMAKEL_19550 or KMAKEL_19555 | -
rxn07991_c0: 3-oxoacyl-[acyl-carrier-protein] reductase (n-C16:1) | H+ + NADPH + 3-oxo-cis-palm-9-eoyl-[acyl-carrier protein] ⇌ NADP + (R)-3-hydroxy-cis-palm-9-eoyl-[acyl-carrier protein] | cytosol | 1.1.1.100 | KMAKEL_15475 or KMAKEL_20910 | -
rxn07978_c0: 3-hydroxyacyl-[acyl-carrier-protein] dehydratase (n-C16:1) | (R)-3-hydroxy-cis-palm-9-eoyl-[acyl-carrier protein] → H2O + trans-3-cis-9-palmitoleoyl-[acyl-carrier protein] | cytosol | 4.2.1.59, 4.2.1.58, 4.2.1.60, 4.2.1.61 | KMAKEL_15490 | -
rxn08394_c0: enoyl-[acyl-carrier-protein] reductase (NADH) (n-C16:1) | H+ + NADH + trans-3-cis-9-palmitoleoyl-[acyl-carrier protein] ⇌ NAD + Hexadecenoyl-ACP | cytosol | 1.3.1.9 | KMAKEL_01520 | -
rxn08002_c0: 3-oxoacyl-[acyl-carrier-protein] synthase (n-C18:1) | H+ + Malonyl-acyl-carrierprotein- + Hexadecenoyl-ACP → CO2 + ACP + 3-oxo-cis-vacc-11-enoyl-[acyl-carrier protein] | cytosol | 2.3.1.179, 2.3.1.41 | KMAKEL_15480 or KMAKEL_19550 or KMAKEL_19555 | -
rxn07993_c0: 3-oxoacyl-[acyl-carrier-protein] reductase (n-C18:1) | H+ + NADPH + 3-oxo-cis-vacc-11-enoyl-[acyl-carrier protein] ⇌ NADP + (R)-3-hydroxy-cis-vacc-11-enoyl-[acyl-carrier protein] | cytosol | 1.1.1.100 | KMAKEL_15475 or KMAKEL_20910 | -
rxn07980_c0: 3-hydroxyacyl-[acyl-carrier-protein] dehydratase (n-C18:1) | (R)-3-hydroxy-cis-vacc-11-enoyl-[acyl-carrier protein] → H2O + trans-3-cis-11-vacceoyl-[acyl-carrier protein] | cytosol | 4.2.1.59, 4.2.1.58, 4.2.1.60, 4.2.1.61 | KMAKEL_15490 | -
rxn08398_c0: enoyl-[acyl-carrier-protein] reductase (NADH) (n-C18:1) | H+ + NADH + trans-3-cis-11-vacceoyl-[acyl-carrier protein] ⇌ NAD + Octadecenoyl-ACP | cytosol | 1.3.1.9 | KMAKEL_01520 | -
rxn08448_c0: fatty-acid-CoA ligase (decanoate transport via vectoral Co-A coupling) | ATP [cytosol] + CoA [cytosol] + H+ [extracellular space] + Decanoate [extracellular space] → PPi [cytosol] + 2 H+ [cytosol] + AMP [cytosol] + Decanoyl-CoA [cytosol] | several | 6.2.1.2, 6.2.1.3 | KMAKEL_13825 | -
rxn08449_c0: fatty-acid-CoA ligase (dodecanoate transport via vectoral Co-A coupling) | ATP [cytosol] + CoA [cytosol] + H+ [extracellular space] + ddca [extracellular space] → PPi [cytosol] + 2 H+ [cytosol] + AMP [cytosol] + Lauroyl-CoA [cytosol] | several | 6.2.1.2, 6.2.1.3 | KMAKEL_13825 | -
rxn08450_c0: fatty-acid-CoA ligase (tetradecanoate transport via vectoral Co-A coupling) | ATP [cytosol] + CoA [cytosol] + H+ [extracellular space] + Myristic acid [extracellular space] → PPi [cytosol] + 2 H+ [cytosol] + AMP [cytosol] + Myristoyl-CoA [cytosol] | several | 6.2.1.2, 6.2.1.3 | KMAKEL_13825 | -
rxn08451_c0: fatty-acid-CoA ligase (tetradecenoate transport via vectoral Co-A coupling) | ATP [cytosol] + CoA [cytosol] + H+ [extracellular space] + tetradecenoate [extracellular space] → PPi [cytosol] + H+ [cytosol] + AMP [cytosol] + Tetradecenoyl-CoA [cytosol] | several | 6.2.1.2, 6.2.1.3 | KMAKEL_13825 | -
rxn08452_c0: fatty-acid-CoA ligase (hexadecanoate transport via vectoral Co-A coupling) | ATP [cytosol] + CoA [cytosol] + H+ [extracellular space] + Palmitate [extracellular space] → PPi [cytosol] + 2 H+ [cytosol] + AMP [cytosol] + Palmitoyl-CoA [cytosol] | several | 6.2.1.2, 6.2.1.3 | KMAKEL_13825 | -
rxn08453_c0: fatty-acid-CoA ligase (hexadecenoate transport via vectoral Co-A coupling) | ATP [cytosol] + CoA [cytosol] + H+ [extracellular space] + hexadecenoate [extracellular space] → PPi [cytosol] + H+ [cytosol] + AMP [cytosol] + Hexadecenoyl-CoA [cytosol] | several | 6.2.1.2, 6.2.1.3 | KMAKEL_13825 | -
rxn08454_c0: fatty-acid-CoA ligase (octadecanoate transport via vectoral Co-A coupling) | ATP [cytosol] + CoA [cytosol] + H+ [extracellular space] + ocdca [extracellular space] → PPi [cytosol] + 2 H+ [cytosol] + AMP [cytosol] + strcoa [cytosol] | several | 6.2.1.2, 6.2.1.3 | KMAKEL_13825 | -
rxn08455_c0: fatty-acid-CoA ligase (octadecenoate transport via vectoral Co-A coupling) | ATP [cytosol] + CoA [cytosol] + H+ [extracellular space] + octadecenoate [extracellular space] → PPi [cytosol] + H+ [cytosol] + AMP [cytosol] + Octadecenoyl-CoA [cytosol] | several | 6.2.1.2, 6.2.1.3 | KMAKEL_13825 | -
rxn08456_c0: fatty-acid-CoA ligase (hexanoate transport via vectoral Co-A coupling) | ATP [cytosol] + CoA [cytosol] + H+ [extracellular space] + Hexanoate [extracellular space] → PPi [cytosol] + 2 H+ [cytosol] + AMP [cytosol] + Hexanoyl-CoA [cytosol] | several | 6.2.1.2, 6.2.1.3 | KMAKEL_13825 | -
rxn08457_c0: fatty-acid-CoA ligase (octanoate transport via vectoral Co-A coupling) | ATP [cytosol] + CoA [cytosol] + H+ [extracellular space] + octanoate [extracellular space] → PPi [cytosol] + 2 H+ [cytosol] + AMP [cytosol] + Octanoyl-CoA [cytosol] | several | 6.2.1.2, 6.2.1.3 | KMAKEL_13825 | -
rxn09447_c0: fatty-acid--CoA ligase (octadecynoate) | ATP + CoA + octadecynoate → PPi + AMP + Octadecynoyl-CoA | cytosol | 6.2.1.2, 6.2.1.3 | KMAKEL_13825 | -
rxn09456_c0: fatty-acyl-ACP hydrolase | H2O + Octadecanoyl-ACP → H+ + ACP + ocdca | cytosol | 3.1.2.14 | - | -
rxn10019_c0: fatty-acid--CoA ligase (Iso-C16:1) | ATP + CoA + Fatty acid (Iso-C16:1) ⇌ PPi + H+ + AMP + Iso-C16:1 CoA | cytosol | 6.2.1.2, 6.2.1.3 | KMAKEL_13825 | -
rxn10020_c0: fatty-acid--CoA ligase (anteiso-C17:1) | ATP + CoA + Fatty acid (Anteiso-C17:1) ⇌ PPi + H+ + AMP + Anteiso-C17:1 CoA | cytosol | 6.2.1.2, 6.2.1.3 | KMAKEL_13825 | -
rxn10021_c0: fatty-acid--CoA ligase (Iso-C17:1) | ATP + CoA + Fatty acid (Iso-C17:1) ⇌ PPi + H+ + AMP + Iso-C17:1 CoA | cytosol | 6.2.1.2, 6.2.1.3 | KMAKEL_13825 | -
rxn10404_c0: fatty-acid--CoA ligase (Iso-C14:0) | ATP + CoA + fa1 → PPi + AMP + Iso-C14:0 CoA | cytosol | 6.2.1.2, 6.2.1.3 | KMAKEL_13825 | -
rxn10405_c0: fatty-acid--CoA ligase (anteiso-C15:0) | ATP + CoA + fa4 → PPi + AMP + Anteiso-C15:0 CoA | cytosol | 6.2.1.2, 6.2.1.3 | KMAKEL_13825 | -
rxn10406_c0: fatty-acid--CoA ligase (Iso-C15:0) | ATP + CoA + fa3 → PPi + AMP + Iso-C15:0 CoA | cytosol | 6.2.1.2, 6.2.1.3 | KMAKEL_13825 | -
rxn10407_c0: fatty-acid--CoA ligase (Iso-C16:0) | ATP + CoA + fa6 → PPi + AMP + Iso-C16:0 CoA | cytosol | 6.2.1.2, 6.2.1.3 | KMAKEL_13825 | -
rxn10409_c0: fatty-acid--CoA ligase (Iso-C17:0) | ATP + CoA + fa11 → PPi + AMP + Iso-C17:0 CoA | cytosol | 6.2.1.2, 6.2.1.3 | KMAKEL_13825 | -
rxn12282_c0: acyl coa transferase (c18:1(c9)) | ATP + CoA + Oleate → PPi + H+ + AMP + cis-octadec-9-enoyl-coa | cytosol | 6.2.1.2, 6.2.1.3 | KMAKEL_13825 | -
rxn13667_c0: b-ketoacyl synthetase (Iso-C14:0) | 12 H+ + 8 NADPH + 4 Malonyl-acyl-carrierprotein- + Iso-C6:0 ACP → 4 H2O + 4 CO2 + 8 NADP + 4 ACP + Iso-C14:0 ACP | cytosol | 2.3.1.179, 2.3.1.41 | KMAKEL_15480 or KMAKEL_19550 or KMAKEL_19555 | -
rxn13668_c0: b-ketoacyl synthetase (Iso-C15:0) | 12 H+ + 8 NADPH + 4 Malonyl-acyl-carrierprotein- + Iso-C7:0 ACP → 4 H2O + 4 CO2 + 8 NADP + 4 ACP + iso-C15:0 ACP | cytosol | 2.3.1.179, 2.3.1.41 | KMAKEL_15480 or KMAKEL_19550 or KMAKEL_19555 | -
rxn13669_c0: b-ketoacyl synthetase (C15:0) | 15 H+ + 10 NADPH + 5 Malonyl-acyl-carrierprotein- + Fatty Acid (n-C5:0 ACP) → 5 H2O + 5 CO2 + 10 NADP + 5 ACP + pentadecanoyl-ACP (n-C15:0ACP) | cytosol | 2.3.1.179, 2.3.1.41 | KMAKEL_15480 or KMAKEL_19550 or KMAKEL_19555 | -
rxn13671_c0: b-ketoacyl synthetase (Iso-C16:0) | 15 H+ + 10 NADPH + 5 Malonyl-acyl-carrierprotein- + Iso-C6:0 ACP → 5 H2O + 5 CO2 + 10 NADP + 5 ACP + Iso-C16:0 ACP | cytosol | 2.3.1.179, 2.3.1.41 | KMAKEL_15480 or KMAKEL_19550 or KMAKEL_19555 | -
rxn13673_c0: b-ketoacyl synthetase (C17:0) | 18 H+ + 12 NADPH + 6 Malonyl-acyl-carrierprotein- + Fatty Acid (n-C5:0 ACP) → 6 H2O + 6 CO2 + 12 NADP + 6 ACP + heptadecanoyl-ACP (n-C17:0ACP) | cytosol | 2.3.1.179, 2.3.1.41 | KMAKEL_15480 or KMAKEL_19550 or KMAKEL_19555 | -
rxn27984_c0: MALONYL-ACPDECARBOX-RXN | H+ + Malonyl-acyl-carrierprotein- → CO2 + Acetyl-ACP | cytosol | 2.3.1.179, 2.3.1.41 | KMAKEL_15480 or KMAKEL_19550 or KMAKEL_19555 | -
rxn05347_c0: Acyl-[acyl-carrier-protein]:malonyl-[acyl-carrier-protein] C-acyltransferase (decarboxylating) | H+ + Malonyl-acyl-carrierprotein- + Acetyl-ACP → CO2 + Acetoacetyl-ACP + ACP | cytosol | 2.3.1.179, 2.3.1.41 | KMAKEL_15480 or KMAKEL_19550 or KMAKEL_19555 or KMAKEL_20850 | -

Genes: KMAKEL_13825, KMAKEL_01520, KMAKEL_20850, KMAKEL_15490, KMAKEL_15475, KMAKEL_20910, KMAKEL_15480, KMAKEL_19550, KMAKEL_19555, KMAKEL_13390, KMAKEL_16875, KMAKEL_19135